One subsystem of S73_minglc_871_04-11-2021 (andreas-wagner-uzh/community-assembly-2022), a genome-scale metabolic model of an organism or community that the file does not name: 5 reactions.
The model file names no subsystems; reactions are grouped by the subsystem or pathway that their identifiers have in BiGG, VMH, KEGG or MetaCyc, so a group may be only a fragment of its pathway.

1. 2,3-Dihydroxy-3-methylbutanoate:NADP+ oxidoreductase (isomerizing)
   NADPH + H+ + ALCTT -> NADP + 2,3-Dihydroxy-isovalerate  (cytosol)

2. 2,3-Dihydroxy-3-methylbutanoate hydro-lyase
   2,3-Dihydroxy-isovalerate -> H2O + 3mob  (cytosol)

3. (R)-4-dehydropantoate:NAD+ 4-oxidoreductase
   H2O + NAD + (R)-4-Dehydropantoate <-> NADH + H+ + (R)-3,3-Dimethylmalate  (cytosol)

4. Dephospho-CoA nucleotidohydrolase
   H2O + dpcoa <-> AMP + pan4p  (cytosol)

5. Pantothenate amidohydrolase
   H2O + pnto-R -> ala-B + pant-R  (cytosol)

Subsystem: Pantothenate and CoA biosynthesis